# Fatty acid metabolism - Formicincola oecophyllae
KEGG pathway swf01212
Organism: Formicincola oecophyllae (Prokaryotes > Bacteria > Alphaproteobacteria > Formicincola)
Genes are placed on KEGG's reference pathway by orthology. The organism may not use every step.
Class: Pathway map

Fatty acid biosynthesis, elongation (module M00083, complete in this genome):
1) Acetyl-[acyl-carrier protein] + Malonyl-[acyl-carrier protein] => Acetoacetyl-[acp]. Acetyl-[acyl-carrier protein] + Malonyl-[acyl-carrier protein] <=> Acetoacetyl-[acp] + CO2 + Acyl-carrier protein (R04355, EC 2.3.1.179). Catalysed by 3-oxoacyl-[acyl-carrier-protein] synthase II: fabF (E3E12_00185).
2) Acetoacetyl-[acp] => (3R)-3-Hydroxybutanoyl-[acyl-carrier protein]. (3R)-3-Hydroxybutanoyl-[acyl-carrier protein] + NADP+ <=> Acetoacetyl-[acp] + NADPH + H+ (R04533, EC 1.1.1.100). Catalysed by 3-oxoacyl-[acyl-carrier protein] reductase: fabG (E3E12_00195).
3) (3R)-3-Hydroxybutanoyl-[acyl-carrier protein] => But-2-enoyl-[acyl-carrier protein]. (3R)-3-Hydroxybutanoyl-[acyl-carrier protein] <=> But-2-enoyl-[acyl-carrier protein] + H2O (R04428, EC 4.2.1.59). Catalysed by 3-hydroxyacyl-[acyl-carrier-protein] dehydratase: fabZ (E3E12_06475).
4) But-2-enoyl-[acyl-carrier protein] => Butyryl-[acp]. Butyryl-[acp] + NAD+ <=> But-2-enoyl-[acyl-carrier protein] + NADH + H+ (R04429, EC 1.3.1.9). Catalysed by enoyl-[acyl-carrier protein] reductase I: fabI (E3E12_00350); enoyl-[acyl-carrier protein] reductase II: E3E12_00580. Alternatively: Butyryl-[acp] + NADP+ <=> But-2-enoyl-[acyl-carrier protein] + NADPH + H+ (R04430, EC 1.3.1.10). Catalysed by enoyl-[acyl-carrier protein] reductase I: fabI.
5) Butyryl-[acp] + Malonyl-[acyl-carrier protein] => 3-Oxohexanoyl-[acp]. Butyryl-[acp] + Malonyl-[acyl-carrier protein] <=> 3-Oxohexanoyl-[acp] + CO2 + Acyl-carrier protein (R04952, EC 2.3.1.179). Catalysed by 3-oxoacyl-[acyl-carrier-protein] synthase II: fabF.
6) 3-Oxohexanoyl-[acp] => (3R)-3-Hydroxyhexanoyl-[acyl-carrier protein]. (3R)-3-Hydroxyhexanoyl-[acyl-carrier protein] + NADP+ <=> 3-Oxohexanoyl-[acp] + NADPH + H+ (R04953, EC 1.1.1.100). Catalysed by 3-oxoacyl-[acyl-carrier protein] reductase: fabG.
7) (3R)-3-Hydroxyhexanoyl-[acyl-carrier protein] => trans-Hex-2-enoyl-[acp]. (3R)-3-Hydroxyhexanoyl-[acyl-carrier protein] <=> trans-Hex-2-enoyl-[acp] + H2O (R04954, EC 4.2.1.59). Catalysed by 3-hydroxyacyl-[acyl-carrier-protein] dehydratase: fabZ.
8) trans-Hex-2-enoyl-[acp] => Hexanoyl-[acp]. Hexanoyl-[acp] + NAD+ <=> trans-Hex-2-enoyl-[acp] + NADH + H+ (R04955, EC 1.3.1.9). Catalysed by enoyl-[acyl-carrier protein] reductase I: fabI; enoyl-[acyl-carrier protein] reductase II: E3E12_00580. Alternatively: Hexanoyl-[acp] + NADP+ <=> trans-Hex-2-enoyl-[acp] + NADPH + H+ (R04956, EC 1.3.1.10). Catalysed by enoyl-[acyl-carrier protein] reductase I: fabI.
9) Hexanoyl-[acp] + Malonyl-[acyl-carrier protein] => 3-Oxooctanoyl-[acp]. Hexanoyl-[acp] + Malonyl-[acyl-carrier protein] <=> 3-Oxooctanoyl-[acp] + CO2 + Acyl-carrier protein (R04957, EC 2.3.1.179). Catalysed by 3-oxoacyl-[acyl-carrier-protein] synthase II: fabF.
10) 3-Oxooctanoyl-[acp] => (3R)-3-Hydroxyoctanoyl-[acyl-carrier protein]. (3R)-3-Hydroxyoctanoyl-[acyl-carrier protein] + NADP+ <=> 3-Oxooctanoyl-[acp] + NADPH + H+ (R04536, EC 1.1.1.100). Catalysed by 3-oxoacyl-[acyl-carrier protein] reductase: fabG.
11) (3R)-3-Hydroxyoctanoyl-[acyl-carrier protein] => trans-Oct-2-enoyl-[acp]. (3R)-3-Hydroxyoctanoyl-[acyl-carrier protein] <=> trans-Oct-2-enoyl-[acp] + H2O (R04537, EC 4.2.1.59). Catalysed by 3-hydroxyacyl-[acyl-carrier-protein] dehydratase: fabZ.
12) trans-Oct-2-enoyl-[acp] => Octanoyl-[acp]. Octanoyl-[acp] + NAD+ <=> trans-Oct-2-enoyl-[acp] + NADH + H+ (R04958, EC 1.3.1.9). Catalysed by enoyl-[acyl-carrier protein] reductase I: fabI; enoyl-[acyl-carrier protein] reductase II: E3E12_00580. Alternatively: Octanoyl-[acp] + NADP+ <=> trans-Oct-2-enoyl-[acp] + NADPH + H+ (R04959, EC 1.3.1.10). Catalysed by enoyl-[acyl-carrier protein] reductase I: fabI.
13) Octanoyl-[acp] + Malonyl-[acyl-carrier protein] => 3-Oxodecanoyl-[acp]. Octanoyl-[acp] + Malonyl-[acyl-carrier protein] <=> 3-Oxodecanoyl-[acp] + CO2 + Acyl-carrier protein (R04960, EC 2.3.1.179). Catalysed by 3-oxoacyl-[acyl-carrier-protein] synthase II: fabF.
14) 3-Oxodecanoyl-[acp] => (3R)-3-Hydroxydecanoyl-[acyl-carrier protein]. (3R)-3-Hydroxydecanoyl-[acyl-carrier protein] + NADP+ <=> 3-Oxodecanoyl-[acp] + NADPH (R04534, EC 1.1.1.100). Catalysed by 3-oxoacyl-[acyl-carrier protein] reductase: fabG.
15) (3R)-3-Hydroxydecanoyl-[acyl-carrier protein] => trans-Dec-2-enoyl-[acp]. (3R)-3-Hydroxydecanoyl-[acyl-carrier protein] <=> trans-Dec-2-enoyl-[acp] + H2O (R04535, EC 4.2.1.59). Catalysed by 3-hydroxyacyl-[acyl-carrier-protein] dehydratase: fabZ.
16) trans-Dec-2-enoyl-[acp] => Decanoyl-[acp]. Decanoyl-[acp] + NAD+ <=> trans-Dec-2-enoyl-[acp] + NADH + H+ (R04961, EC 1.3.1.9). Catalysed by enoyl-[acyl-carrier protein] reductase I: fabI; enoyl-[acyl-carrier protein] reductase II: E3E12_00580. Alternatively: Decanoyl-[acp] + NADP+ <=> trans-Dec-2-enoyl-[acp] + NADPH + H+ (R04962, EC 1.3.1.10). Catalysed by enoyl-[acyl-carrier protein] reductase I: fabI.
17) Decanoyl-[acp] + Malonyl-[acyl-carrier protein] => 3-Oxododecanoyl-[acp]. Decanoyl-[acp] + Malonyl-[acyl-carrier protein] <=> 3-Oxododecanoyl-[acp] + CO2 + Acyl-carrier protein (R04963, EC 2.3.1.179). Catalysed by 3-oxoacyl-[acyl-carrier-protein] synthase II: fabF.
18) 3-Oxododecanoyl-[acp] => (3R)-3-Hydroxydodecanoyl-[acyl-carrier protein]. (3R)-3-Hydroxydodecanoyl-[acyl-carrier protein] + NADP+ <=> 3-Oxododecanoyl-[acp] + NADPH + H+ (R04964, EC 1.1.1.100). Catalysed by 3-oxoacyl-[acyl-carrier protein] reductase: fabG.
19) (3R)-3-Hydroxydodecanoyl-[acyl-carrier protein] => trans-Dodec-2-enoyl-[acp]. (3R)-3-Hydroxydodecanoyl-[acyl-carrier protein] <=> trans-Dodec-2-enoyl-[acp] + H2O (R04965, EC 4.2.1.59). Catalysed by 3-hydroxyacyl-[acyl-carrier-protein] dehydratase: fabZ.
20) trans-Dodec-2-enoyl-[acp] => Dodecanoyl-[acyl-carrier protein]. Dodecanoyl-[acyl-carrier protein] + NAD+ <=> trans-Dodec-2-enoyl-[acp] + NADH + H+ (R04724, EC 1.3.1.9). Catalysed by enoyl-[acyl-carrier protein] reductase I: fabI; enoyl-[acyl-carrier protein] reductase II: E3E12_00580. Alternatively: Dodecanoyl-[acyl-carrier protein] + NADP+ <=> trans-Dodec-2-enoyl-[acp] + NADPH + H+ (R04725, EC 1.3.1.10). Catalysed by enoyl-[acyl-carrier protein] reductase I: fabI.
21) Dodecanoyl-[acyl-carrier protein] + Malonyl-[acyl-carrier protein] => 3-Oxotetradecanoyl-[acp]. Dodecanoyl-[acyl-carrier protein] + Malonyl-[acyl-carrier protein] <=> 3-Oxotetradecanoyl-[acp] + CO2 + Acyl-carrier protein (R04726, EC 2.3.1.179). Catalysed by 3-oxoacyl-[acyl-carrier-protein] synthase II: fabF.
22) 3-Oxotetradecanoyl-[acp] => (3R)-3-Hydroxytetradecanoyl-[acyl-carrier protein]. (3R)-3-Hydroxytetradecanoyl-[acyl-carrier protein] + NADP+ <=> 3-Oxotetradecanoyl-[acp] + NADPH + H+ (R04566, EC 1.1.1.100). Catalysed by 3-oxoacyl-[acyl-carrier protein] reductase: fabG.
23) (3R)-3-Hydroxytetradecanoyl-[acyl-carrier protein] => trans-Tetradec-2-enoyl-[acp]. (3R)-3-Hydroxytetradecanoyl-[acyl-carrier protein] <=> trans-Tetradec-2-enoyl-[acp] + H2O (R04568, EC 4.2.1.59). Catalysed by 3-hydroxyacyl-[acyl-carrier-protein] dehydratase: fabZ.
24) trans-Tetradec-2-enoyl-[acp] => Tetradecanoyl-[acp]. Tetradecanoyl-[acp] + NAD+ <=> trans-Tetradec-2-enoyl-[acp] + NADH + H+ (R04966, EC 1.3.1.9). Catalysed by enoyl-[acyl-carrier protein] reductase I: fabI; enoyl-[acyl-carrier protein] reductase II: E3E12_00580. Alternatively: Tetradecanoyl-[acp] + NADP+ <=> trans-Tetradec-2-enoyl-[acp] + NADPH + H+ (R04967, EC 1.3.1.10). Catalysed by enoyl-[acyl-carrier protein] reductase I: fabI.
25) Tetradecanoyl-[acp] + Malonyl-[acyl-carrier protein] => 3-Oxohexadecanoyl-[acp]. Tetradecanoyl-[acp] + Malonyl-[acyl-carrier protein] <=> 3-Oxohexadecanoyl-[acp] + CO2 + Acyl-carrier protein (R04968, EC 2.3.1.179). Catalysed by 3-oxoacyl-[acyl-carrier-protein] synthase II: fabF.
26) 3-Oxohexadecanoyl-[acp] => (3R)-3-Hydroxypalmitoyl-[acyl-carrier protein]. (3R)-3-Hydroxypalmitoyl-[acyl-carrier protein] + NADP+ <=> 3-Oxohexadecanoyl-[acp] + NADPH + H+ (R04543, EC 1.1.1.100). Catalysed by 3-oxoacyl-[acyl-carrier protein] reductase: fabG.
27) (3R)-3-Hydroxypalmitoyl-[acyl-carrier protein] => trans-Hexadec-2-enoyl-[acp]. (3R)-3-Hydroxypalmitoyl-[acyl-carrier protein] <=> trans-Hexadec-2-enoyl-[acp] + H2O (R04544, EC 4.2.1.59). Catalysed by 3-hydroxyacyl-[acyl-carrier-protein] dehydratase: fabZ.
28) trans-Hexadec-2-enoyl-[acp] => Hexadecanoyl-[acp]. Hexadecanoyl-[acp] + NAD+ <=> trans-Hexadec-2-enoyl-[acp] + NADH + H+ (R04969, EC 1.3.1.9). Catalysed by enoyl-[acyl-carrier protein] reductase I: fabI; enoyl-[acyl-carrier protein] reductase II: E3E12_00580. Alternatively: Hexadecanoyl-[acp] + NADP+ <=> trans-Hexadec-2-enoyl-[acp] + NADPH + H+ (R04970, EC 1.3.1.10). Catalysed by enoyl-[acyl-carrier protein] reductase I: fabI.

Fatty acid biosynthesis, initiation (module M00082, complete in this genome):
1) Acetyl-CoA => Malonyl-CoA. ATP + Acetyl-CoA + HCO3- <=> ADP + Orthophosphate + Malonyl-CoA (R00742, EC 6.4.1.2). Catalysed by acetyl-CoA carboxylase, biotin carboxylase subunit: accC (E3E12_05460); acetyl-CoA carboxylase carboxyl transferase subunit alpha: E3E12_06370; acetyl-CoA carboxylase carboxyl transferase subunit beta: E3E12_02905; acetyl-CoA carboxylase biotin carboxyl carrier protein: E3E12_05455.
2) Malonyl-CoA => Malonyl-[acyl-carrier protein]. Malonyl-CoA + Acyl-carrier protein <=> CoA + Malonyl-[acyl-carrier protein] (R01626, EC 2.3.1.39). Catalysed by [acyl-carrier-protein] S-malonyltransferase: fabD (E3E12_00200).
3) From the substrate of step 1: Acetyl-CoA => Acetyl-[acyl-carrier protein]. Reaction R01624. No gene is listed for this step.
4) Acetyl-[acyl-carrier protein] + Malonyl-[acyl-carrier protein] => Acetoacetyl-[acp]. Reaction R04355 (fabF), as in step 1 of module M00083.
  Alternative to steps 3-4: Acetyl-CoA + Malonyl-[acyl-carrier protein] => Acetoacetyl-[acp]. Acetyl-CoA + Malonyl-[acyl-carrier protein] <=> Acetoacetyl-[acp] + CoA + CO2 (R10707, EC 2.3.1.180). Catalysed by 3-oxoacyl-[acyl-carrier-protein] synthase III: E3E12_00840.

Further reactions:
  Hexadecanoyl-[acp] => 3-Oxostearoyl-[acp]. Hexadecanoyl-[acp] + Malonyl-[acyl-carrier protein] <=> 3-Oxostearoyl-[acp] + Acyl-carrier protein + CO2 (R07762, EC 2.3.1.179). Catalysed by 3-oxoacyl-[acyl-carrier-protein] synthase II: fabF.
  3-Oxostearoyl-[acp] => (3R)-3-Hydroxyoctadecanoyl-[acyl-carrier protein]. 3-Oxostearoyl-[acp] + NADPH + H+ <=> (3R)-3-Hydroxyoctadecanoyl-[acyl-carrier protein] + NADP+ (R07763, EC 1.1.1.100). Catalysed by 3-oxoacyl-[acyl-carrier protein] reductase: fabG.
  (3R)-3-Hydroxyoctadecanoyl-[acyl-carrier protein] => (2E)-Octadecenoyl-[acp]. (3R)-3-Hydroxyoctadecanoyl-[acyl-carrier protein] <=> (2E)-Octadecenoyl-[acp] + H2O (R07764, EC 2.3.1.-, 4.2.1.-). Catalysed by 3-hydroxyacyl-[acyl-carrier-protein] dehydratase: fabZ.
  (2E)-Octadecenoyl-[acp] => Octadecanoyl-[acyl-carrier protein]. (2E)-Octadecenoyl-[acp] + NADH + H+ <=> Octadecanoyl-[acyl-carrier protein] + NAD+ (R07765, EC 1.3.1.9). Catalysed by enoyl-[acyl-carrier protein] reductase I: fabI; enoyl-[acyl-carrier protein] reductase II: E3E12_00580.

Modules complete in this genome:
  Fatty acid biosynthesis, initiation (M00082)
  Fatty acid biosynthesis, elongation (M00083)

Related pathways:
  Citrate cycle (TCA cycle)
